# Aminobenzoate degradation - Bacillus sp. V3
KEGG pathway bacv00627
Organism: Bacillus sp. V3 (Prokaryotes > Bacteria > Bacilli > Bacillus)
Derived from the reference map by orthology, which does not show that the pathway is active here.
Only part of this genome's gene assignments is listed here.
Class: Metabolism > Xenobiotics biodegradation and metabolism

Reactions
Crotonoyl-CoA => (S)-3-Hydroxybutanoyl-CoA. (S)-3-Hydroxybutanoyl-CoA <=> Crotonoyl-CoA + H2O (R03026, EC 4.2.1.17). Catalysed by enoyl-CoA hydratase: I7V34_18945.
